Genome-scale metabolic model of Lipomyces starkeyi (LabFisUFV/lista-GEM): Sphingolipid metabolism
Organism: an organism or community that the file does not name
75 reactions and 9 genes.

reaction | equation | compartment | EC | gene rule | PMID
r_0993: serine palmitotransferase | L-serine + palmitoyl-CoA → 3-ketosphinganine + CO2 + CoA | endoplasmic reticulum | 2.3.1.50 | ODQ72563.1 and ODQ72912.1 | -
r_0041: 3-dehydrosphinganine reductase | 3-ketosphinganine + 2 H+ + NADPH → NADP(+) + sphinganine | endoplasmic reticulum | 1.1.1.102 | ODQ72245.1 | -
r_0263: ceramide-1 synthase (24C) | sphinganine + tetracosanoyl-CoA → ceramide-1 (C24) + CoA + H+ | endoplasmic reticulum | 2.3.1.24 | ODQ76248.1 | -
r_0259: ceramide-1 hydroxylase (24C) | ceramide-1 (C24) + H+ + NADPH + oxygen → ceramide-2 (C24) + H2O + NADP(+) | endoplasmic reticulum | 1.-.-.- | ODQ74387.1 | -
r_0264: ceramide-1 synthase (26C) | hexacosanoyl-CoA + sphinganine → ceramide-1 (C26) + CoA + H+ | endoplasmic reticulum | 2.3.1.24 | ODQ76248.1 | -
r_0261: ceramide-1 hydroxylase (26C) | ceramide-1 (C26) + H+ + NADPH + oxygen → ceramide-2 (C26) + H2O + NADP(+) | endoplasmic reticulum | 1.-.-.- | ODQ74387.1 | -
r_0922: phytosphingosine synthesis | H+ + NADPH + oxygen + sphinganine → H2O + NADP(+) + phytosphingosine | endoplasmic reticulum | 1.-.-.- | ODQ74387.1 | -
r_0265: ceramide-2 synthase (24C) | phytosphingosine + tetracosanoyl-CoA → ceramide-2 (C24) + CoA + H+ | endoplasmic reticulum | 2.3.1.24 | ODQ76248.1 | -
r_0266: ceramide-2 synthase (26C) | hexacosanoyl-CoA + phytosphingosine → ceramide-2 (C26) + CoA + H+ | endoplasmic reticulum | 2.3.1.24 | ODQ76248.1 | -
r_1006: sphingolipid long chain base kinase (phytosphingosine) | phytosphingosine + ATP → H+ + phytosphingosine 1-phosphate + ADP | endoplasmic reticulum | 2.7.1.91 | ODQ71534.1 | -
r_0921: Phytosphingosine phosphate lyase | phytosphingosine 1-phosphate → 2-hydroxyhexadecanal + O-phosphoethanolamine | endoplasmic reticulum | 4.1.2.27 | ODQ72973.1 | -
r_1004: sphingoid base-phosphate phosphatase (phytosphingosine 1-phosphate) | H2O + phytosphingosine 1-phosphate → phytosphingosine + phosphate | endoplasmic reticulum | 3.1.3.- | ODQ76657.1 | -
r_1007: sphingolipid long chain base kinase (sphinganine) | sphinganine + ATP → H+ + sphinganine 1-phosphate + ADP | endoplasmic reticulum | 2.7.1.91 | ODQ71534.1 | -
r_1003: sphinganine phosphate lyase | sphinganine 1-phosphate → hexadecanal + O-phosphoethanolamine | endoplasmic reticulum | 4.1.2.27 | ODQ72973.1 | -
r_1005: sphingoid base-phosphate phosphatase (sphinganine 1-phosphatase) | H2O + sphinganine 1-phosphate → sphinganine + phosphate | endoplasmic reticulum | 3.1.3.- | ODQ76657.1 | -
r_0596: IPS phospholipase C | H2O + mannosylinositol phosphorylceramide A (C24) → ceramide-1 (C24) + mannose-1D-myo-inositol 1-phosphate | endoplasmic reticulum | 3.1.4.- | ODQ69891.1 | -
r_0597: IPS phospholipase C | H2O + mannosylinositol phosphorylceramide A (C26) → ceramide-1 (C26) + mannose-1D-myo-inositol 1-phosphate | endoplasmic reticulum | 3.1.4.- | ODQ69891.1 | -
r_0598: IPS phospholipase C | H2O + mannosylinositol phosphorylceramide B' (C24) → ceramide-2' (C24) + mannose-1D-myo-inositol 1-phosphate | endoplasmic reticulum | 3.1.4.- | ODQ69891.1 | -
r_0599: IPS phospholipase C | H2O + mannosylinositol phosphorylceramide B' (C26) → ceramide-2' (C26) + mannose-1D-myo-inositol 1-phosphate | endoplasmic reticulum | 3.1.4.- | ODQ69891.1 | -
r_0600: IPS phospholipase C | H2O + mannosylinositol phosphorylceramide B (C24) → ceramide-2 (C24) + mannose-1D-myo-inositol 1-phosphate | endoplasmic reticulum | 3.1.4.- | ODQ69891.1 | -
r_0601: IPS phospholipase C | H2O + mannosylinositol phosphorylceramide B (C26) → ceramide-2 (C26) + mannose-1D-myo-inositol 1-phosphate | endoplasmic reticulum | 3.1.4.- | ODQ69891.1 | -
r_0602: IPS phospholipase C | H2O + mannosylinositol phosphorylceramide C (C24) → ceramide-3 (C24) + mannose-1D-myo-inositol 1-phosphate | endoplasmic reticulum | 3.1.4.- | ODQ69891.1 | -
r_0603: IPS phospholipase C | H2O + mannosylinositol phosphorylceramide C (C26) → ceramide-3 (C26) + mannose-1D-myo-inositol 1-phosphate | endoplasmic reticulum | 3.1.4.- | ODQ69891.1 | -
r_0604: IPS phospholipase C | H2O + mannosylinositol phosphorylceramide D (C24) → ceramide-4 (C24) + mannose-1D-myo-inositol 1-phosphate | endoplasmic reticulum | 3.1.4.- | ODQ69891.1 | -
r_0605: IPS phospholipase C | H2O + mannosylinositol phosphorylceramide D (C26) → ceramide-4 (C26) + mannose-1D-myo-inositol 1-phosphate | endoplasmic reticulum | 3.1.4.- | ODQ69891.1 | -
r_0606: IPS phospholipase C | H2O + inositol phosphomannosylinositol phosphoceramide A (C24) → ceramide-1 (C24) + mannose-(1D-myo-inositol 1-phosphate)2 | endoplasmic reticulum | 3.1.4.- | ODQ69891.1 | -
r_0607: IPS phospholipase C | H2O + inositol phosphomannosylinositol phosphoceramide A (C26) → ceramide-1 (C26) + mannose-(1D-myo-inositol 1-phosphate)2 | endoplasmic reticulum | 3.1.4.- | ODQ69891.1 | -
r_0608: IPS phospholipase C | H2O + inositol phosphomannosylinositol phosphoceramide B' (C24) → ceramide-2' (C24) + mannose-(1D-myo-inositol 1-phosphate)2 | endoplasmic reticulum | 3.1.4.- | ODQ69891.1 | -
r_0609: IPS phospholipase C | H2O + inositol phosphomannosylinositol phosphoceramide B' (C26) → ceramide-2' (C26) + mannose-(1D-myo-inositol 1-phosphate)2 | endoplasmic reticulum | 3.1.4.- | ODQ69891.1 | -
r_0610: IPS phospholipase C | H2O + inositol phosphomannosylinositol phosphoceramide B (C24) → ceramide-2 (C24) + mannose-(1D-myo-inositol 1-phosphate)2 | endoplasmic reticulum | 3.1.4.- | ODQ69891.1 | -
r_0611: IPS phospholipase C | H2O + inositol phosphomannosylinositol phosphoceramide B (C26) → ceramide-2 (C26) + mannose-(1D-myo-inositol 1-phosphate)2 | endoplasmic reticulum | 3.1.4.- | ODQ69891.1 | -
r_0612: IPS phospholipase C | H2O + inositol phosphomannosylinositol phosphoceramide C (C24) → ceramide-3 (C24) + mannose-(1D-myo-inositol 1-phosphate)2 | endoplasmic reticulum | 3.1.4.- | ODQ69891.1 | -
r_0613: IPS phospholipase C | H2O + inositol phosphomannosylinositol phosphoceramide C (C26) → ceramide-3 (C26) + mannose-(1D-myo-inositol 1-phosphate)2 | endoplasmic reticulum | 3.1.4.- | ODQ69891.1 | -
r_0614: IPS phospholipase C | H2O + inositol phosphomannosylinositol phosphoceramide D (C24) → ceramide-4 (C24) + mannose-(1D-myo-inositol 1-phosphate)2 | endoplasmic reticulum | 3.1.4.- | ODQ69891.1 | -
r_0615: IPS phospholipase C | H2O + inositol phosphomannosylinositol phosphoceramide D (C26) → ceramide-4 (C26) + mannose-(1D-myo-inositol 1-phosphate)2 | endoplasmic reticulum | 3.1.4.- | ODQ69891.1 | -
r_0616: IPS phospholipase C | H2O + inositol-P-ceramide A (C24) → 1D-myo-inositol 3-phosphate + ceramide-1 (C24) | mitochondrion | 3.1.4.- | ODQ69891.1 | -
r_0617: IPS phospholipase C | H2O + inositol-P-ceramide A (C26) → 1D-myo-inositol 3-phosphate + ceramide-1 (C26) | mitochondrion | 3.1.4.- | ODQ69891.1 | -
r_0618: IPS phospholipase C | H2O + inositol-P-ceramide B' (C24) → 1D-myo-inositol 3-phosphate + ceramide-2' (C24) | mitochondrion | 3.1.4.- | ODQ69891.1 | -
r_0619: IPS phospholipase C | H2O + inositol-P-ceramide B' (C26) → 1D-myo-inositol 3-phosphate + ceramide-2' (C26) | mitochondrion | 3.1.4.- | ODQ69891.1 | -
r_0620: IPS phospholipase C | H2O + inositol-P-ceramide B (C24) → 1D-myo-inositol 3-phosphate + ceramide-2 (C24) | mitochondrion | 3.1.4.- | ODQ69891.1 | -
r_0621: IPS phospholipase C | H2O + inositol-P-ceramide B (C26) → 1D-myo-inositol 3-phosphate + ceramide-2 (C26) | mitochondrion | 3.1.4.- | ODQ69891.1 | -
r_0622: IPS phospholipase C | H2O + inositol-P-ceramide C (C24) → 1D-myo-inositol 3-phosphate + ceramide-3 (C24) | mitochondrion | 3.1.4.- | ODQ69891.1 | -
r_0623: IPS phospholipase C | H2O + inositol-P-ceramide C (C26) → 1D-myo-inositol 3-phosphate + ceramide-3 (C26) | mitochondrion | 3.1.4.- | ODQ69891.1 | -
r_0624: IPS phospholipase C | H2O + inositol-P-ceramide D (C24) → 1D-myo-inositol 3-phosphate + ceramide-4 (C24) | mitochondrion | 3.1.4.- | ODQ69891.1 | -
r_0625: IPS phospholipase C | H2O + inositol-P-ceramide D (C26) → 1D-myo-inositol 3-phosphate + ceramide-4 (C26) | mitochondrion | 3.1.4.- | ODQ69891.1 | -
r_0626: IPS phospholipase C | H2O + mannosylinositol phosphorylceramide A (C24) → ceramide-1 (C24) + mannose-1D-myo-inositol 1-phosphate | mitochondrion | 3.1.4.- | ODQ69891.1 | -
r_0627: IPS phospholipase C | H2O + mannosylinositol phosphorylceramide A (C26) → ceramide-1 (C26) + mannose-1D-myo-inositol 1-phosphate | mitochondrion | 3.1.4.- | ODQ69891.1 | -
r_0628: IPS phospholipase C | H2O + mannosylinositol phosphorylceramide B' (C24) → ceramide-2' (C24) + mannose-1D-myo-inositol 1-phosphate | mitochondrion | 3.1.4.- | ODQ69891.1 | -
r_0629: IPS phospholipase C | H2O + mannosylinositol phosphorylceramide B' (C26) → ceramide-2' (C26) + mannose-1D-myo-inositol 1-phosphate | mitochondrion | 3.1.4.- | ODQ69891.1 | -
r_0630: IPS phospholipase C | H2O + mannosylinositol phosphorylceramide B (C24) → ceramide-2 (C24) + mannose-1D-myo-inositol 1-phosphate | mitochondrion | 3.1.4.- | ODQ69891.1 | -
r_0631: IPS phospholipase C | H2O + mannosylinositol phosphorylceramide B (C26) → ceramide-2 (C26) + mannose-1D-myo-inositol 1-phosphate | mitochondrion | 3.1.4.- | ODQ69891.1 | -
r_0632: IPS phospholipase C | H2O + mannosylinositol phosphorylceramide C (C24) → ceramide-3 (C24) + mannose-1D-myo-inositol 1-phosphate | mitochondrion | 3.1.4.- | ODQ69891.1 | -
r_0633: IPS phospholipase C | H2O + mannosylinositol phosphorylceramide C (C26) → ceramide-3 (C26) + mannose-1D-myo-inositol 1-phosphate | mitochondrion | 3.1.4.- | ODQ69891.1 | -
r_0634: IPS phospholipase C | H2O + mannosylinositol phosphorylceramide D (C24) → ceramide-4 (C24) + mannose-1D-myo-inositol 1-phosphate | mitochondrion | 3.1.4.- | ODQ69891.1 | -
r_0635: IPS phospholipase C | H2O + mannosylinositol phosphorylceramide D (C26) → ceramide-4 (C26) + mannose-1D-myo-inositol 1-phosphate | mitochondrion | 3.1.4.- | ODQ69891.1 | -
r_0636: IPS phospholipase C | H2O + inositol phosphomannosylinositol phosphoceramide A (C24) → ceramide-1 (C24) + mannose-(1D-myo-inositol 1-phosphate)2 | mitochondrion | 3.1.4.- | ODQ69891.1 | -
r_0637: IPS phospholipase C | H2O + inositol phosphomannosylinositol phosphoceramide A (C26) → ceramide-1 (C26) + mannose-(1D-myo-inositol 1-phosphate)2 | mitochondrion | 3.1.4.- | ODQ69891.1 | -
r_0638: IPS phospholipase C | H2O + inositol phosphomannosylinositol phosphoceramide B' (C24) → ceramide-2' (C24) + mannose-(1D-myo-inositol 1-phosphate)2 | mitochondrion | 3.1.4.- | ODQ69891.1 | -
r_0639: IPS phospholipase C | H2O + inositol phosphomannosylinositol phosphoceramide B' (C26) → ceramide-2' (C26) + mannose-(1D-myo-inositol 1-phosphate)2 | mitochondrion | 3.1.4.- | ODQ69891.1 | -
r_0640: IPS phospholipase C | H2O + inositol phosphomannosylinositol phosphoceramide B (C24) → ceramide-2 (C24) + mannose-(1D-myo-inositol 1-phosphate)2 | mitochondrion | 3.1.4.- | ODQ69891.1 | -
r_0641: IPS phospholipase C | H2O + inositol phosphomannosylinositol phosphoceramide B (C26) → ceramide-2 (C26) + mannose-(1D-myo-inositol 1-phosphate)2 | mitochondrion | 3.1.4.- | ODQ69891.1 | -
r_0642: IPS phospholipase C | H2O + inositol phosphomannosylinositol phosphoceramide C (C24) → ceramide-3 (C24) + mannose-(1D-myo-inositol 1-phosphate)2 | mitochondrion | 3.1.4.- | ODQ69891.1 | -
r_0643: IPS phospholipase C | H2O + inositol phosphomannosylinositol phosphoceramide C (C26) → ceramide-3 (C26) + mannose-(1D-myo-inositol 1-phosphate)2 | mitochondrion | 3.1.4.- | ODQ69891.1 | -
r_0644: IPS phospholipase C | H2O + inositol phosphomannosylinositol phosphoceramide D (C24) → ceramide-4 (C24) + mannose-(1D-myo-inositol 1-phosphate)2 | mitochondrion | 3.1.4.- | ODQ69891.1 | -
r_0645: IPS phospholipase C | H2O + inositol phosphomannosylinositol phosphoceramide D (C26) → ceramide-4 (C26) + mannose-(1D-myo-inositol 1-phosphate)2 | mitochondrion | 3.1.4.- | ODQ69891.1 | -
r_0646: IPS phospholipase C | H2O + inositol-P-ceramide A (C24) → ceramide-1 (C24) + 1D-myo-inositol 1-phosphate | endoplasmic reticulum | 3.1.4.- | ODQ69891.1 | -
r_0647: IPS phospholipase C | H2O + inositol-P-ceramide A (C26) → ceramide-1 (C26) + 1D-myo-inositol 1-phosphate | endoplasmic reticulum | 3.1.4.- | ODQ69891.1 | -
r_0648: IPS phospholipase C | H2O + inositol-P-ceramide B' (C24) → ceramide-2' (C24) + 1D-myo-inositol 1-phosphate | endoplasmic reticulum | 3.1.4.- | ODQ69891.1 | -
r_0649: IPS phospholipase C | H2O + inositol-P-ceramide B' (C26) → ceramide-2' (C26) + 1D-myo-inositol 1-phosphate | endoplasmic reticulum | 3.1.4.- | ODQ69891.1 | -
r_0650: IPS phospholipase C | H2O + inositol-P-ceramide B (C24) → ceramide-2 (C24) + 1D-myo-inositol 1-phosphate | endoplasmic reticulum | 3.1.4.- | ODQ69891.1 | -
r_0651: IPS phospholipase C | H2O + inositol-P-ceramide B (C26) → ceramide-2 (C26) + 1D-myo-inositol 1-phosphate | endoplasmic reticulum | 3.1.4.- | ODQ69891.1 | -
r_0652: IPS phospholipase C | H2O + inositol-P-ceramide C (C24) → ceramide-3 (C24) + 1D-myo-inositol 1-phosphate | endoplasmic reticulum | 3.1.4.- | ODQ69891.1 | -
r_0653: IPS phospholipase C | H2O + inositol-P-ceramide C (C26) → ceramide-3 (C26) + 1D-myo-inositol 1-phosphate | endoplasmic reticulum | 3.1.4.- | ODQ69891.1 | -
r_0654: IPS phospholipase C | H2O + inositol-P-ceramide D (C24) → ceramide-4 (C24) + 1D-myo-inositol 1-phosphate | endoplasmic reticulum | 3.1.4.- | ODQ69891.1 | -
r_0655: IPS phospholipase C | H2O + inositol-P-ceramide D (C26) → ceramide-4 (C26) + 1D-myo-inositol 1-phosphate | endoplasmic reticulum | 3.1.4.- | ODQ69891.1 | -

Genes: ODQ74387.1, ODQ76248.1, ODQ72973.1, ODQ72563.1, ODQ72912.1, ODQ72245.1, ODQ69891.1, ODQ76657.1, ODQ71534.1